Pathway: Lysine biosynthesis - Streptacidiphilus sp. PB12-B1b
KEGG pathway stpz00300
Organism: Streptacidiphilus sp. PB12-B1b (Prokaryotes > Bacteria > Actinomycetota > Kitasatosporales)
Genes are placed on KEGG's reference pathway by orthology. The organism may not use every step.
Only part of this genome's gene assignments is listed here.
Class: Metabolism > Amino acid metabolism

Reactions:
  N-Succinyl-2-L-amino-6-oxoheptanedioate <=> N-Succinyl-LL-2,6-diaminoheptanedioate. N-Succinyl-LL-2,6-diaminoheptanedioate + 2-Oxoglutarate <=> N-Succinyl-2-L-amino-6-oxoheptanedioate + L-Glutamate (R04475, EC 2.6.1.17). Catalysed by N-succinyldiaminopimelate aminotransferase: GXW83_32725.
